Pathway: Metabolic pathways - Prevotella histicola (part 3 of 5)
KEGG pathway phis01100
Organism: Prevotella histicola (Prokaryotes > Bacteria > Bacteroidota > Prevotella)
Projected from a reference pathway through KEGG orthologs, so not all of it need apply to this organism.
Only part of this genome's gene assignments is listed here.

Methionine biosynthesis, aspartate => homoserine => methionine (module M00017, partly present):
(7) O-Phospho-L-homoserine <=> L-Cystathionine. Reaction R13363.
(8) L-Cystathionine <=> L-Homocysteine. L-Cystathionine + H2O <=> L-Homocysteine + Ammonia + Pyruvate (R01286, EC 4.4.1.13). Catalysed by cysteine-S-conjugate beta-lyase: J5A62_02690.
(9) L-Homocysteine <=> L-Methionine. 5-Methyltetrahydrofolate + L-Homocysteine <=> Tetrahydrofolate + L-Methionine (R00946, EC 2.1.1.13). Catalysed by 5-methyltetrahydrofolate--homocysteine methyltransferase: metH (J5A62_04550).

Menaquinone biosynthesis, chorismate (+ polyprenyl-PP) => menaquinol (module M00116, partly present):
(1) Chorismate <=> Isochorismate (R01717, EC 5.4.4.2). Catalysed by isochorismate synthase: J5A62_02440.
(2) Isochorismate <=> 2-Succinyl-5-enolpyruvyl-6-hydroxy-3-cyclohexene-1-carboxylate. Isochorismate + 2-Oxoglutarate <=> 2-Succinyl-5-enolpyruvyl-6-hydroxy-3-cyclohexene-1-carboxylate + CO2 (R08165, EC 2.2.1.9). Catalysed by 2-succinyl-5-enolpyruvyl-6-hydroxy-3-cyclohexene-1-carboxylate synthase: menD (J5A62_02435).
(3) 2-Succinyl-5-enolpyruvyl-6-hydroxy-3-cyclohexene-1-carboxylate <=> (1R,6R)-6-Hydroxy-2-succinylcyclohexa-2,4-diene-1-carboxylate. Reaction R08166.
(4) (1R,6R)-6-Hydroxy-2-succinylcyclohexa-2,4-diene-1-carboxylate <=> 2-Succinylbenzoate. Reaction R04031.
(5) 2-Succinylbenzoate <=> 2-Succinylbenzoyl-CoA. ATP + 2-Succinylbenzoate + CoA <=> AMP + Diphosphate + 2-Succinylbenzoyl-CoA (R04030, EC 6.2.1.26). Catalysed by o-succinylbenzoate---CoA ligase: J5A62_02420.
(6) 2-Succinylbenzoyl-CoA <=> 1,4-Dihydroxy-2-naphthoyl-CoA. 2-Succinylbenzoyl-CoA <=> 1,4-Dihydroxy-2-naphthoyl-CoA + H2O (R07263, EC 4.1.3.36). Catalysed by naphthoate synthase: menB (J5A62_02430).
(7) 1,4-Dihydroxy-2-naphthoyl-CoA <=> 1,4-Dihydroxy-2-naphthoate. Reaction R07262.
(8) 1,4-Dihydroxy-2-naphthoate + all-trans-Polyprenyl diphosphate <=> Demethylmenaquinol. all-trans-Polyprenyl diphosphate + 1,4-Dihydroxy-2-naphthoate <=> Demethylmenaquinol + Diphosphate + CO2 (R10757, EC 2.5.1.74). Catalysed by 1,4-dihydroxy-2-naphthoate polyprenyltransferase: menA (J5A62_03035).
(9) Demethylmenaquinol <=> Menaquinol. Demethylmenaquinol + S-Adenosyl-L-methionine <=> Menaquinol + S-Adenosyl-L-homocysteine (R09736, EC 2.1.1.163). Catalysed by demethylmenaquinone methyltransferase / 2-methoxy-6-polyprenyl-1,4-benzoquinol methylase: ubiE (J5A62_03845).

PreQ1 biosynthesis, GTP => 7-Aminomethyl-7-deazaguanine (module M00988, partly present):
(1) GTP <=> Formamidopyrimidine nucleoside triphosphate. Reaction R00428 (folE), as in step 1 of module M00126.
(2) Formamidopyrimidine nucleoside triphosphate <=> 2,5-Diaminopyrimidine nucleoside triphosphate. Reaction R05046 (folE), as in step 2 of module M00126.
(3) 2,5-Diaminopyrimidine nucleoside triphosphate <=> 2,5-Diamino-6-(5'-triphosphoryl-3',4'-trihydroxy-2'-oxopentyl)-amino-4-oxopyrimidine. Reaction R05048 (folE), as in step 3 of module M00126.
(4) 2,5-Diamino-6-(5'-triphosphoryl-3',4'-trihydroxy-2'-oxopentyl)-amino-4-oxopyrimidine <=> 7,8-Dihydroneopterin 3'-triphosphate. Reaction R04639 (folE), as in step 4 of module M00126.
(5) 7,8-Dihydroneopterin 3'-triphosphate <=> 6-Carboxy-5,6,7,8-tetrahydropterin. Reaction R09959.
(6) 6-Carboxy-5,6,7,8-tetrahydropterin <=> 7-Carboxy-7-carbaguanine. Reaction R10002.
(7) 7-Carboxy-7-carbaguanine <=> 7-Cyano-7-carbaguanine. 2 ATP + Ammonia + 7-Carboxy-7-carbaguanine <=> 2 AMP + 2 Diphosphate + 7-Cyano-7-carbaguanine (R09978, EC 6.3.4.20). Catalysed by 7-cyano-7-deazaguanine synthase: queC (J5A62_10190).
(8) 7-Cyano-7-carbaguanine <=> 7-Aminomethyl-7-carbaguanine. 7-Aminomethyl-7-carbaguanine + 2 NADP+ <=> 7-Cyano-7-carbaguanine + 2 NADPH + 2 H+ (R07605, EC 1.7.1.13). Catalysed by 7-cyano-7-deazaguanine reductase: queF (J5A62_02575).

Shikimate pathway, phosphoenolpyruvate + erythrose-4P => chorismate (module M00022, partly present):
(1) Phosphoenolpyruvate + D-Erythrose 4-phosphate <=> 2-Dehydro-3-deoxy-D-arabino-heptonate 7-phosphate. Reaction R01826.
(2) 2-Dehydro-3-deoxy-D-arabino-heptonate 7-phosphate <=> 3-Dehydroquinate. 2-Dehydro-3-deoxy-D-arabino-heptonate 7-phosphate <=> 3-Dehydroquinate + Orthophosphate (R03083, EC 4.2.3.4). Catalysed by 3-dehydroquinate synthase: aroB (J5A62_02480).
(3) 3-Dehydroquinate <=> 3-Dehydroshikimate. 3-Dehydroquinate <=> 3-Dehydroshikimate + H2O (R03084, EC 4.2.1.10). Catalysed by 3-dehydroquinate dehydratase II: aroQ (J5A62_00565).
(4) 3-Dehydroshikimate <=> Shikimate. Reaction R02413.
(5) Shikimate <=> Shikimate 3-phosphate. ATP + Shikimate <=> ADP + Shikimate 3-phosphate (R02412, EC 2.7.1.71). Catalysed by shikimate kinase: J5A62_07925.
(6) Shikimate 3-phosphate <=> 5-O-(1-Carboxyvinyl)-3-phosphoshikimate. Phosphoenolpyruvate + Shikimate 3-phosphate <=> Orthophosphate + 5-O-(1-Carboxyvinyl)-3-phosphoshikimate (R03460, EC 2.5.1.19). Catalysed by 3-phosphoshikimate 1-carboxyvinyltransferase: J5A62_06115.
(7) 5-O-(1-Carboxyvinyl)-3-phosphoshikimate <=> Chorismate. 5-O-(1-Carboxyvinyl)-3-phosphoshikimate <=> Chorismate + Orthophosphate (R01714, EC 4.2.3.5). Catalysed by chorismate synthase: aroC (J5A62_02800).

Guanine ribonucleotide biosynthesis, IMP => GDP,GTP (module M00050, partly present):
(1) IMP <=> Xanthosine 5'-phosphate. IMP + NAD+ + H2O <=> Xanthosine 5'-phosphate + NADH + H+ (R01130, EC 1.1.1.205). Catalysed by IMP dehydrogenase: guaB (J5A62_01305).
(2) Xanthosine 5'-phosphate <=> GMP. ATP + Xanthosine 5'-phosphate + Ammonia <=> AMP + Diphosphate + GMP (R01230, EC 6.3.5.2). Catalysed by GMP synthase (glutamine-hydrolysing): guaA (J5A62_03405). Alternatively: ATP + Xanthosine 5'-phosphate + L-Glutamine + H2O <=> AMP + Diphosphate + GMP + L-Glutamate (R01231, EC 6.3.5.2). Catalysed by GMP synthase (glutamine-hydrolysing): guaA.
(3) GMP <=> GDP. ATP + GMP <=> ADP + GDP (R00332, EC 2.7.4.8). Catalysed by guanylate kinase: gmk (J5A62_06990).
(4) GDP <=> GTP. Reaction R00330.

Deoxyribonucleotide biosynthesis, ADP/GDP/CDP/UDP => dATP/dGTP/dCTP/dUTP (module M00053, partly present):
(1) ADP <=> dADP. dADP + Thioredoxin disulfide + H2O <=> Thioredoxin + ADP (R02017, EC 1.17.4.1). Catalysed by ribonucleoside-diphosphate reductase alpha chain: J5A62_00080, J5A62_05850; ribonucleoside-diphosphate reductase beta chain: J5A62_00085.
(2) dADP <=> dATP. Reaction R01137.
(3) New starting compound: GDP <=> dGDP. dGDP + Thioredoxin disulfide + H2O <=> GDP + Thioredoxin (R02019, EC 1.17.4.1). Catalysed by ribonucleoside-diphosphate reductase alpha chain: J5A62_00080, J5A62_05850; ribonucleoside-diphosphate reductase beta chain: J5A62_00085.
(4) dGDP <=> dGTP. Reaction R01857.
(5) New starting compound: CDP <=> dCDP. dCDP + Thioredoxin disulfide + H2O <=> Thioredoxin + CDP (R02024, EC 1.17.4.1). Catalysed by ribonucleoside-diphosphate reductase alpha chain: J5A62_00080, J5A62_05850; ribonucleoside-diphosphate reductase beta chain: J5A62_00085.
(6) dCDP <=> dCTP. Reaction R02326.
(7) New starting compound: UDP <=> dUDP. dUDP + Thioredoxin disulfide + H2O <=> Thioredoxin + UDP (R02018, EC 1.17.4.1). Catalysed by ribonucleoside-diphosphate reductase alpha chain: J5A62_00080, J5A62_05850; ribonucleoside-diphosphate reductase beta chain: J5A62_00085.
(8) dUDP <=> dUTP. Reaction R02331.

Pantothenate biosynthesis, valine/L-aspartate => pantothenate (module M00119, partly present):
(1) L-Valine <=> 3-Methyl-2-oxobutanoic acid. Reaction R01214 (J5A62_09590), as in step 5 of module M00019.
(2) 3-Methyl-2-oxobutanoic acid <=> 2-Dehydropantoate. 5,10-Methylenetetrahydrofolate + 3-Methyl-2-oxobutanoic acid + H2O <=> Tetrahydrofolate + 2-Dehydropantoate (R01226, EC 2.1.2.11). Catalysed by 3-methyl-2-oxobutanoate hydroxymethyltransferase: panB (J5A62_04770).
(3) 2-Dehydropantoate <=> (R)-Pantoate. Reaction R02472.
(4) New starting compound: L-Aspartate <=> beta-Alanine. L-Aspartate <=> beta-Alanine + CO2 (R00489, EC 4.1.1.11). Catalysed by aspartate 1-decarboxylase: J5A62_04415.
(5) (R)-Pantoate + beta-Alanine <=> Pantothenate. ATP + (R)-Pantoate + beta-Alanine <=> AMP + Diphosphate + Pantothenate (R02473, EC 6.3.2.1). Catalysed by pantoate--beta-alanine ligase: J5A62_04420.

Adenine ribonucleotide degradation, AMP => Urate (module M00958, partly present):
(1) AMP <=> IMP. Reaction R00181.
(2) IMP <=> Inosine. IMP + H2O <=> Inosine + Orthophosphate (R01126, EC 3.1.3.5). Catalysed by 5'-nucleotidase: J5A62_06390; 5'/3'-nucleotidase: surE (J5A62_01755).
(3) From the substrate of step 1: AMP <=> Adenosine. AMP + H2O <=> Adenosine + Orthophosphate (R00183, EC 3.1.3.5). Catalysed by 5'-nucleotidase: J5A62_06390; 5'/3'-nucleotidase: surE.
(4) Adenosine <=> Inosine. Adenosine + H2O <=> Inosine + Ammonia (R01560, EC 3.5.4.4). Catalysed by purine-nucleoside/S-methyl-5'-thioadenosine phosphorylase / adenosine deaminase: pgeF (J5A62_06430).
(5) Inosine <=> Hypoxanthine. Inosine + Orthophosphate <=> Hypoxanthine + alpha-D-Ribose 1-phosphate (R01863, EC 2.4.2.1). Catalysed by purine-nucleoside phosphorylase: J5A62_03355; purine-nucleoside/S-methyl-5'-thioadenosine phosphorylase / adenosine deaminase: pgeF.
(6) Hypoxanthine <=> Xanthine. Reaction R01768 or R01769.
(7) Xanthine <=> Urate. Reaction R02103 or R02107.

UDP-MurNAc biosynthesis, Fru-6P => UDP-MurNAc (module M00995, partly present):
(1) D-Fructose 6-phosphate <=> D-Glucosamine 6-phosphate. L-Glutamine + D-Fructose 6-phosphate <=> L-Glutamate + D-Glucosamine 6-phosphate (R00768, EC 2.6.1.16). Catalysed by glutamine---fructose-6-phosphate transaminase (isomerizing): glmS (J5A62_11800).
(2) D-Glucosamine 6-phosphate <=> alpha-D-Glucosamine 1-phosphate. Reaction R02060.
(3) alpha-D-Glucosamine 1-phosphate <=> N-Acetyl-alpha-D-glucosamine 1-phosphate. Reaction R05332.
(4) N-Acetyl-alpha-D-glucosamine 1-phosphate <=> UDP-N-acetyl-alpha-D-glucosamine. Reaction R00416.
(5) UDP-N-acetyl-alpha-D-glucosamine <=> UDP-N-acetyl-3-(1-carboxyvinyl)-D-glucosamine. Phosphoenolpyruvate + UDP-N-acetyl-alpha-D-glucosamine <=> UDP-N-acetyl-3-(1-carboxyvinyl)-D-glucosamine + Orthophosphate (R00660, EC 2.5.1.7). Catalysed by UDP-N-acetylglucosamine 1-carboxyvinyltransferase: murA (J5A62_07010).
(6) UDP-N-acetyl-3-(1-carboxyvinyl)-D-glucosamine <=> UDP-N-acetylmuramate. UDP-N-acetylmuramate + NAD+ <=> UDP-N-acetyl-3-(1-carboxyvinyl)-D-glucosamine + NADH + H+ (R03191, EC 1.3.1.98). Catalysed by UDP-N-acetylmuramate dehydrogenase: murB (J5A62_05385). Alternatively: UDP-N-acetylmuramate + NADP+ <=> UDP-N-acetyl-3-(1-carboxyvinyl)-D-glucosamine + NADPH + H+ (R03192, EC 1.3.1.98). Catalysed by UDP-N-acetylmuramate dehydrogenase: murB.

Phenylalanine biosynthesis, chorismate => phenylpyruvate => phenylalanine (module M00024, partly present):
(1) Chorismate <=> Prephenate (R01715, EC 5.4.99.5). Catalysed by chorismate mutase: J5A62_03115.
(2) Prephenate <=> Phenylpyruvate. Prephenate <=> Phenylpyruvate + H2O + CO2 (R01373, EC 4.2.1.51). Catalysed by prephenate dehydratase: J5A62_03105.
(3) Phenylpyruvate <=> L-Phenylalanine. L-Phenylalanine + 2-Oxoglutarate <=> Phenylpyruvate + L-Glutamate (R00694, EC 2.6.1.1, 2.6.1.9). Catalysed by aspartate aminotransferase: J5A62_04180, J5A62_06340; histidinol-phosphate aminotransferase: hisC (J5A62_04585).

C10-C20 isoprenoid biosynthesis, bacteria (module M00364, partly present):
(1) Dimethylallyl diphosphate + Isopentenyl diphosphate <=> Geranyl diphosphate. Dimethylallyl diphosphate + Isopentenyl diphosphate <=> Diphosphate + Geranyl diphosphate (R01658, EC 2.5.1.1). Catalysed by geranylgeranyl diphosphate synthase, type II: J5A62_08875.
(2) Geranyl diphosphate + Isopentenyl diphosphate <=> trans,trans-Farnesyl diphosphate. Geranyl diphosphate + Isopentenyl diphosphate <=> Diphosphate + trans,trans-Farnesyl diphosphate (R02003, EC 2.5.1.10). Catalysed by geranylgeranyl diphosphate synthase, type II: J5A62_08875.
(3) trans,trans-Farnesyl diphosphate + Isopentenyl diphosphate <=> Geranylgeranyl diphosphate. trans,trans-Farnesyl diphosphate + Isopentenyl diphosphate <=> Diphosphate + Geranylgeranyl diphosphate (R02061, EC 2.5.1.29). Catalysed by geranylgeranyl diphosphate synthase, type II: J5A62_08875.

Adenine ribonucleotide biosynthesis, IMP => ADP,ATP (module M00049, partly present):
(1) IMP <=> N6-(1,2-Dicarboxyethyl)-AMP. GTP + IMP + L-Aspartate <=> GDP + Orthophosphate + N6-(1,2-Dicarboxyethyl)-AMP (R01135, EC 6.3.4.4). Catalysed by adenylosuccinate synthase: J5A62_10130.
(2) N6-(1,2-Dicarboxyethyl)-AMP <=> AMP. N6-(1,2-Dicarboxyethyl)-AMP <=> Fumarate + AMP (R01083, EC 4.3.2.2). Catalysed by adenylosuccinate lyase: purB.
(3) AMP <=> ADP. ATP + AMP <=> 2 ADP (R00127, EC 2.7.4.3). Catalysed by adenylate kinase: J5A62_06440.
(4) ADP <=> ATP. Reaction R00331.

Pyrimidine ribonucleotide biosynthesis, UMP => UDP/UTP,CDP/CTP (module M00052, partly present):
(1) UMP <=> UDP. ATP + UMP <=> ADP + UDP (R00158, EC 2.7.4.22). Catalysed by uridylate kinase: J5A62_06175.
(2) UDP <=> UTP. Reaction R00156.
(3) UTP <=> CTP. ATP + UTP + Ammonia <=> ADP + Orthophosphate + CTP (R00571, EC 6.3.4.2). Catalysed by CTP synthase: J5A62_10485. Alternatively: ATP + UTP + L-Glutamine + H2O <=> ADP + Orthophosphate + CTP + L-Glutamate (R00573, EC 6.3.4.2). Catalysed by CTP synthase: J5A62_10485.
(4) CTP <=> CDP. Reaction R00570.

Galactose degradation, Leloir pathway, galactose => alpha-D-glucose-1P (module M00632, partly present):
(1) D-Galactose <=> alpha-D-Galactose (R10619, EC 5.1.3.3). Catalysed by aldose 1-epimerase: J5A62_03100, J5A62_05655.
(2) alpha-D-Galactose <=> alpha-D-Galactose 1-phosphate. ATP + alpha-D-Galactose <=> ADP + alpha-D-Galactose 1-phosphate (R01092, EC 2.7.1.6). Catalysed by galactokinase: galK (J5A62_05665).
(3) alpha-D-Galactose 1-phosphate + UDP-glucose <=> UDP-alpha-D-galactose + D-Glucose 1-phosphate. Reaction R00955.
(4) UDP-alpha-D-galactose <=> UDP-glucose. UDP-glucose <=> UDP-alpha-D-galactose (R00291, EC 5.1.3.2). Catalysed by UDP-glucose 4-epimerase: galE (J5A62_04020).

Fatty acid biosynthesis, initiation (module M00082, partly present):
(1) Acetyl-CoA <=> Malonyl-CoA. Reaction R00742.
(2) Malonyl-CoA <=> Malonyl-[acyl-carrier protein]. Malonyl-CoA + Acyl-carrier protein <=> CoA + Malonyl-[acyl-carrier protein] (R01626, EC 2.3.1.39). Catalysed by [acyl-carrier-protein] S-malonyltransferase: fabD (J5A62_04445).
(3) From the substrate of step 1: Acetyl-CoA <=> Acetyl-[acyl-carrier protein]. Reaction R01624.
(4) Acetyl-[acyl-carrier protein] + Malonyl-[acyl-carrier protein] <=> Acetoacetyl-[acp]. Reaction R04355 (J5A62_11580, J5A62_11590, J5A62_11635, fabF), as in step 1 of module M00083.
* Alternative to steps 3-4: Acetyl-CoA + Malonyl-[acyl-carrier protein] <=> Acetoacetyl-[acp]. Acetyl-CoA + Malonyl-[acyl-carrier protein] <=> Acetoacetyl-[acp] + CoA + CO2 (R10707, EC 2.3.1.180). Catalysed by 3-oxoacyl-[acyl-carrier-protein] synthase III: J5A62_01250.

Cysteine biosynthesis, methionine => cysteine (module M00609, partly present):
(1) L-Methionine <=> S-Adenosyl-L-methionine. Orthophosphate + Diphosphate + S-Adenosyl-L-methionine <=> ATP + L-Methionine + H2O (R00177, EC 2.5.1.6). Catalysed by S-adenosylmethionine synthetase: metK (J5A62_00585).
(2) S-Adenosyl-L-methionine <=> S-Adenosyl-L-homocysteine. Reaction R10404.
(3) S-Adenosyl-L-homocysteine <=> S-Ribosyl-L-homocysteine. S-Adenosyl-L-homocysteine + H2O <=> S-Ribosyl-L-homocysteine + Adenine (R00194, EC 3.2.2.9). Catalysed by adenosylhomocysteine nucleosidase: J5A62_05925.
(4) S-Ribosyl-L-homocysteine <=> L-Homocysteine. S-Ribosyl-L-homocysteine <=> (S)-4,5-Dihydroxypentane-2,3-dione + L-Homocysteine (R01291, EC 4.4.1.21). Catalysed by S-ribosylhomocysteine lyase: J5A62_05930.
(5) L-Homocysteine <=> L-Cystathionine. Reaction R10305.
(6) L-Cystathionine <=> L-Cysteine. Reaction R01001.

Glycogen biosynthesis, glucose-1P => glycogen/starch (module M00854, partly present):
(1) D-Glucose 1-phosphate <=> UDP-glucose. Reaction R00289.
(2) UDP-glucose <=> Amylose. UDP-glucose + Amylose <=> UDP + Amylose (R00292, EC 2.4.1.11). Catalysed by glycogen synthase: J5A62_03435.
(3) From the substrate of step 1: D-Glucose 1-phosphate <=> ADP-glucose. Reaction R00948.
(4) ADP-glucose <=> Amylose. ADP-glucose + Amylose <=> ADP + Amylose (R02421, EC 2.4.1.21). Catalysed by starch synthase: J5A62_04425.
(5) Amylose <=> Starch (R02110, EC 2.4.1.18). Catalysed by 1,4-alpha-glucan branching enzyme: J5A62_04030.

Pyrimidine deoxyribonucleotide biosynthesis, UDP => dTTP (module M00938, partly present):
(1) UDP <=> dUDP. Reaction R02018 (J5A62_00080, J5A62_05850, J5A62_00085), as in step 7 of module M00053.
(2) dUDP <=> dUTP. Reaction R02331.
(3) dUTP <=> dUMP. dUTP + H2O <=> dUMP + Diphosphate (R02100, EC 3.6.1.23). Catalysed by dUTP diphosphatase: dut (J5A62_00960).
(4) dUMP <=> dTMP. dUMP + 5,10-Methylenetetrahydrofolate <=> Dihydrofolate + dTMP (R02101, EC 2.1.1.45). Catalysed by thymidylate synthase: J5A62_10045.
(5) dTMP <=> dTDP. Reaction R02094.
(6) dTDP <=> dTTP. Reaction R02093.

Guanine ribonucleotide degradation, GMP => Urate (module M00959, partly present):
(1) GMP <=> Guanosine. GMP + H2O <=> Guanosine + Orthophosphate (R01227, EC 3.1.3.5). Catalysed by 5'-nucleotidase: J5A62_06390; 5'/3'-nucleotidase: surE.
(2) Guanosine <=> Guanine. Guanosine + Orthophosphate <=> Guanine + alpha-D-Ribose 1-phosphate (R02147, EC 2.4.2.1). Catalysed by purine-nucleoside phosphorylase: J5A62_03355; purine-nucleoside/S-methyl-5'-thioadenosine phosphorylase / adenosine deaminase: pgeF.
(3) Guanine <=> Xanthine. Guanine + H2O <=> Xanthine + Ammonia (R01676, EC 3.5.4.3). Catalysed by guanine deaminase: J5A62_03025.
(4) Xanthine <=> Urate. Reaction R02103 or R02107.

Further reactions:
* 3-Oxopropanoate <=> 3-Hydroxypropanoate. 3-Hydroxypropanoate + NADP+ <=> 3-Oxopropanoate + NADPH + H+ (R09289, EC 1.1.1.-). Catalysed by 3-hydroxy acid dehydrogenase / malonic semialdehyde reductase: J5A62_10065.
* Pyruvate <=> Oxaloacetate. ATP + Pyruvate + HCO3- <=> ADP + Orthophosphate + Oxaloacetate (R00344, EC 6.4.1.1). Catalysed by pyruvate carboxylase subunit B: J5A62_02585.
* 2-Oxoglutarate <=> L-Glutamate. L-Glutamate + NADP+ + H2O <=> 2-Oxoglutarate + Ammonia + NADPH + H+ (R00248, EC 1.4.1.13, 1.4.1.4). Catalysed by glutamate dehydrogenase (NADP+): J5A62_05030, gdhA (J5A62_06515); glutamate synthase (NADPH) small chain: J5A62_11855.
* 5'-Methylthioadenosine <=> 5-Methylthio-D-ribose. 5'-Methylthioadenosine + H2O <=> Adenine + 5-Methylthio-D-ribose (R01401, EC 3.2.2.9). Catalysed by adenosylhomocysteine nucleosidase: J5A62_05925.
* 5'-Methylthioadenosine <=> S-Methyl-5-thio-D-ribose 1-phosphate. 5'-Methylthioadenosine + Orthophosphate <=> Adenine + S-Methyl-5-thio-D-ribose 1-phosphate (R01402, EC 2.4.2.28). Catalysed by purine-nucleoside/S-methyl-5'-thioadenosine phosphorylase / adenosine deaminase: pgeF.
* 3-(Imidazol-4-yl)-2-oxopropyl phosphate <=> L-Histidinol phosphate. L-Histidinol phosphate + 2-Oxoglutarate <=> 3-(Imidazol-4-yl)-2-oxopropyl phosphate + L-Glutamate (R03243, EC 2.6.1.9). Catalysed by histidinol-phosphate aminotransferase: hisC.
* Hydroxypyruvate <=> D-Glycerate. D-Glycerate + NAD+ <=> Hydroxypyruvate + NADH + H+ (R01388, EC 1.1.1.29). Catalysed by glycerate dehydrogenase: J5A62_08340.
* D-Glycerate <=> 2-Phospho-D-glycerate. D-Glycerate + ATP <=> 2-Phospho-D-glycerate + ADP (R08572, EC 2.7.1.165). Catalysed by glycerate 2-kinase: J5A62_03370.
* alpha-D-Glucose 6-phosphate <=> beta-D-Glucose 6-phosphate (R02739, EC 5.3.1.9). Catalysed by glucose-6-phosphate isomerase: J5A62_02025.
* L-Glutamate <=> L-Glutamyl-tRNA(Glu). tRNA(Glu) + L-Glutamate + ATP <=> L-Glutamyl-tRNA(Glu) + Diphosphate + AMP (R05578, EC 6.1.1.17). Catalysed by glutamyl-tRNA synthetase: J5A62_06845.
* Hydroxymethylbilane <=> Uroporphyrinogen III. Hydroxymethylbilane <=> Uroporphyrinogen III + H2O (R03165, EC 4.2.1.75). Catalysed by uroporphyrinogen-III synthase: J5A62_00595.
* Coproporphyrinogen III <=> Protoporphyrinogen IX. Coproporphyrinogen III + 2 S-Adenosyl-L-methionine <=> Protoporphyrinogen IX + 2 CO2 + 2 L-Methionine + 2 5'-Deoxyadenosine (R06895, EC 1.3.98.3). Catalysed by oxygen-independent coproporphyrinogen III oxidase: hemN (J5A62_02855).
* Protoporphyrinogen IX <=> Protoporphyrin. Protoporphyrinogen IX + 3 Oxygen <=> Protoporphyrin + 3 Hydrogen peroxide (R03222, EC 1.3.3.4). Catalysed by protoporphyrinogen/coproporphyrinogen III oxidase: hemG (J5A62_02860).
* 2-Phosphoglycolate <=> Glycolate. 2-Phosphoglycolate + H2O <=> Glycolate + Orthophosphate (R01334, EC 3.1.3.18). Catalysed by phosphoglycolate phosphatase: J5A62_03730, J5A62_08495.
* Uridine <=> alpha-D-Ribose 1-phosphate. Uridine + Orthophosphate <=> Uracil + alpha-D-Ribose 1-phosphate (R01876, EC 2.4.2.3). Catalysed by uridine phosphorylase: J5A62_08940.
* 4-Amino-2-methyl-5-(phosphooxymethyl)pyrimidine <=> 4-Amino-5-hydroxymethyl-2-methylpyrimidine diphosphate. ATP + 4-Amino-2-methyl-5-(phosphooxymethyl)pyrimidine <=> ADP + 4-Amino-5-hydroxymethyl-2-methylpyrimidine diphosphate (R04509, EC 2.7.4.7). Catalysed by hydroxymethylpyrimidine/phosphomethylpyrimidine kinase: J5A62_00940.
* Thiamin monophosphate <=> Thiamin diphosphate. ATP + Thiamin monophosphate <=> ADP + Thiamin diphosphate (R00617, EC 2.7.4.16). Catalysed by thiamine-monophosphate kinase: J5A62_03350.
* 2-Methoxy-6-all-trans-polyprenyl-1,4-benzoquinol <=> 5-Methoxy-2-methyl-3-(all-trans-polyprenyl)benzene-1,4-diol. S-Adenosyl-L-methionine + 2-Methoxy-6-all-trans-polyprenyl-1,4-benzoquinol <=> S-Adenosyl-L-homocysteine + 5-Methoxy-2-methyl-3-(all-trans-polyprenyl)benzene-1,4-diol (R09737, EC 2.1.1.201). Catalysed by demethylmenaquinone methyltransferase / 2-methoxy-6-polyprenyl-1,4-benzoquinol methylase: ubiE.
* UDP-glucose <=> UDP-glucuronate. UDP-glucose + H2O + 2 NAD+ <=> UDP-glucuronate + 2 NADH + 2 H+ (R00286, EC 1.1.1.22). Catalysed by UDPglucose 6-dehydrogenase: J5A62_02830.
* Cob(II)yrinate a,c diamide <=> Adenosyl cobyrinate a,c diamide. 2 ATP + 2 Cob(II)yrinate a,c diamide + [Reduced NADPH---hemoprotein reductase] <=> 2 Triphosphate + 2 Adenosyl cobyrinate a,c diamide + [Oxidized NADPH---hemoprotein reductase] (R12184, EC 2.5.1.17). Catalysed by cob(I)alamin adenosyltransferase: J5A62_06900.
* N1-(5-Phospho-alpha-D-ribosyl)-5,6-dimethylbenzimidazole <=> alpha-Ribazole. N1-(5-Phospho-alpha-D-ribosyl)-5,6-dimethylbenzimidazole + H2O <=> alpha-Ribazole + Orthophosphate (R04594, EC 3.1.3.73). Catalysed by alpha-ribazole phosphatase: J5A62_05770.
* Coproporphyrinogen III <=> Coproporphyrin III. Coproporphyrinogen III + 3 Oxygen <=> Coproporphyrin III + 3 Hydrogen peroxide (R04178, EC 1.3.3.15). Catalysed by protoporphyrinogen/coproporphyrinogen III oxidase: hemG.
* L-Leucine <=> 4-Methyl-2-oxopentanoate. L-Leucine + 2-Oxoglutarate <=> 4-Methyl-2-oxopentanoate + L-Glutamate (R01090, EC 2.6.1.42). Catalysed by branched-chain amino acid aminotransferase: J5A62_09590.
* Oxaloacetate <=> Phosphoenolpyruvate. ATP + Oxaloacetate <=> ADP + Phosphoenolpyruvate + CO2 (R00341, EC 4.1.1.49). Catalysed by phosphoenolpyruvate carboxykinase (ATP): pckA (J5A62_00350).
* Oxaloacetate <=> L-Aspartate. L-Aspartate + 2-Oxoglutarate <=> Oxaloacetate + L-Glutamate (R00355, EC 2.6.1.1). Catalysed by aspartate aminotransferase: J5A62_04180, J5A62_06340.
* Indoleglycerol phosphate <=> Indole. Indoleglycerol phosphate <=> Indole + D-Glyceraldehyde 3-phosphate (R02340, EC 4.2.1.20). Catalysed by tryptophan synthase beta chain: J5A62_04055.
* Nitrous oxide <=> Nitrogen. Nitrogen + 2 Ferricytochrome c + H2O <=> Nitrous oxide + 2 Ferrocytochrome c + 2 H+ (R02804, EC 1.7.2.4). Catalysed by nitrous-oxide reductase: nosZ (J5A62_00315).
* L-2-Amino-6-oxoheptanedioate <=> meso-2,6-Diaminoheptanedioate. meso-2,6-Diaminoheptanedioate + NADP+ + H2O <=> L-2-Amino-6-oxoheptanedioate + Ammonia + NADPH + H+ (R02755, EC 1.4.1.16). Catalysed by diaminopimelate dehydrogenase: J5A62_01650.
* Acetate <=> Acetyl-CoA. ATP + Acetate + CoA <=> AMP + Diphosphate + Acetyl-CoA (R00235, EC 6.2.1.1). Catalysed by acetyl-CoA synthetase: J5A62_01190.
* 5,10-Methylenetetrahydrofolate <=> 5-Methyltetrahydrofolate. 5-Methyltetrahydrofolate + NAD+ <=> 5,10-Methylenetetrahydrofolate + NADH + H+ (R07168, EC 1.5.1.54). Catalysed by methylenetetrahydrofolate reductase (NADH): metF (J5A62_06235).
* 2-Oxo-3-hydroxy-4-phosphobutanoate <=> O-Phospho-4-hydroxy-L-threonine. O-Phospho-4-hydroxy-L-threonine + 2-Oxoglutarate <=> 2-Oxo-3-hydroxy-4-phosphobutanoate + L-Glutamate (R05085, EC 2.6.1.52). Catalysed by phosphoserine aminotransferase: serC.
* O-Phospho-4-hydroxy-L-threonine <=> 2-Amino-3-oxo-4-phosphonooxybutyrate. O-Phospho-4-hydroxy-L-threonine + NAD+ <=> 2-Amino-3-oxo-4-phosphonooxybutyrate + NADH + H+ (R05681, EC 1.1.1.262). Catalysed by 4-hydroxythreonine-4-phosphate dehydrogenase: J5A62_02930.
* 2-Amino-3-oxo-4-phosphonooxybutyrate <=> 3-Amino-2-oxopropyl phosphate. 2-Amino-3-oxo-4-phosphonooxybutyrate <=> 3-Amino-2-oxopropyl phosphate + CO2 (R07406, EC 1.1.1.262). Catalysed by 4-hydroxythreonine-4-phosphate dehydrogenase: J5A62_02930.
* Thiamin monophosphate <=> Thiamine. Thiamin monophosphate + H2O <=> Thiamine + Orthophosphate (R02135, EC 3.1.3.100). Catalysed by ribosome biogenesis GTPase / thiamine phosphate phosphatase: rsgA (J5A62_02015).
* Thiamine <=> Thiamin diphosphate. ATP + Thiamine <=> AMP + Thiamin diphosphate (R00619, EC 2.7.6.2). Catalysed by thiamine pyrophosphokinase: J5A62_05820.
* Pimeloyl-[acyl-carrier protein] <=> 8-Amino-7-oxononanoate. Pimeloyl-[acyl-carrier protein] + L-Alanine <=> 8-Amino-7-oxononanoate + Acyl-carrier protein + CO2 (R10124, EC 2.3.1.47). Catalysed by 8-amino-7-oxononanoate synthase: J5A62_02275, J5A62_04995.
* Pimeloyl-CoA <=> 8-Amino-7-oxononanoate. Pimeloyl-CoA + L-Alanine <=> 8-Amino-7-oxononanoate + CoA + CO2 (R03210, EC 2.3.1.47). Catalysed by 8-amino-7-oxononanoate synthase: J5A62_02275, J5A62_04995.
* (Gal)1 (GlcNAc)2 (S)1 <=> (Gal)1 (GlcNAc)1 (S)1. G13074 + H2O <=> G01391 + N-Acetyl-D-glucosamine (R07809, EC 3.2.1.52). Catalysed by hexosaminidase: J5A62_05595, J5A62_05795.
* (Gal)1 (GlcNAc)2 (S)2 <=> (Gal)1 (GlcNAc)1 (S)1. G13073 + H2O <=> G01391 + N-Acetyl-D-glucosamine 6-sulfate (R07810, EC 3.2.1.52). Catalysed by hexosaminidase: J5A62_05595, J5A62_05795.
* Ammonia <=> L-Glutamine. ATP + L-Glutamate + Ammonia <=> ADP + Orthophosphate + L-Glutamine (R00253, EC 6.3.1.2). Catalysed by glutamine synthetase: J5A62_02835, J5A62_07170.
* Chorismate <=> Anthranilate. Chorismate + Ammonia <=> Anthranilate + Pyruvate + H2O (R00985, EC 4.1.3.27). Catalysed by anthranilate synthase component II: J5A62_05215.
* Chorismate <=> Anthranilate. Chorismate + L-Glutamine <=> Anthranilate + Pyruvate + L-Glutamate (R00986, EC 4.1.3.27). Catalysed by anthranilate synthase component II: J5A62_05215.
* N-(5-Phospho-D-ribosyl)anthranilate <=> 1-(2-Carboxyphenylamino)-1-deoxy-D-ribulose 5-phosphate (R03509, EC 5.3.1.24). Catalysed by phosphoribosylanthranilate isomerase: J5A62_05220.
* Indoleglycerol phosphate <=> L-Tryptophan. L-Serine + Indoleglycerol phosphate <=> L-Tryptophan + D-Glyceraldehyde 3-phosphate + H2O (R02722, EC 4.2.1.20). Catalysed by tryptophan synthase beta chain: J5A62_04055.
* (2R)-3-Sulfolactate <=> 3-Sulfopyruvate. (2R)-3-Sulfolactate + NAD+ <=> 3-Sulfopyruvate + NADH + H+ (R07136, EC 1.1.1.37). Catalysed by malate dehydrogenase: J5A62_06815.
